Path2Models BMID000000141604: Aminobenzoate degradation
Organism: Salinispora tropica (strain ATCC BAA-916 / DSM 44818 / CNB-440)
9 reactions and 22 genes.
The model assigns no subsystems; reactions are grouped by the KEGG pathway of their KEGG reaction, so a group may be only a fragment of its pathway. Arrows are two-way because the pipeline did not curate directions.

1. (S)-3-Hydroxybutanoyl-CoA hydro-lyase, EC 4.2.1.-, 4.2.1.116, 4.2.1.17, 4.2.1.55
   H2O + crotonoyl-CoA(4-) ⇌ (S)-3-hydroxybutanoyl-CoA(4-)  (intracellular)
   Genes: STROP_RS13105 or STROP_RS13165 or STROP_RS13280 or STROP_RS22455 or MetaCyc_GI49_168_MONOMER or MetaCyc_GI49_249_MONOMER or MetaCyc_GI49_719_MONOMER or MetaCyc_GI49_787_MONOMER or MetaCyc_GI49_1176_MONOMER or MetaCyc_GI49_1227_MONOMER or MetaCyc_GI49_3107_MONOMER or MetaCyc_GI49_3499_MONOMER
   KEGG R03026

2. 4-Nitrophenyl phosphate phosphohydrolase, EC 3.1.3.1, 3.1.3.2, 3.1.3.41
   H2O + 4-nitrophenyl phosphate ⇌ H(+) + 4-nitrophenolate + phosphate  (intracellular)
   Genes: STROP_RS03875 or STROP_RS12050 or STROP_RS17510
   KEGG R03024

3. R07697, EC 1.14.-.-
   boric acid + phenol ⇌ phenylboronic acid + dioxygen  (intracellular)
   Genes: STROP_RS11520 or STROP_RS11905
   KEGG R07697

4. R05265, EC 1.14.-.-
   3 H(+) + 2-hydroxy-4-nitrophenolate + dioxygen ⇌ nitrite + H2O + benzene-1,2,4-triol  (intracellular)
   Genes: STROP_RS11520 or STROP_RS11905
   KEGG R05265

5. nitrobenzene 1,2-dioxygenase, EC 1.14.-.-
   H(+) + dioxygen + nitrobenzene ⇌ nitrite + catechol  (intracellular)
   Genes: STROP_RS11520 or STROP_RS11905
   KEGG R07706

6. Anthranilate,NADH:oxygen oxidoreductase (1,2-hydroxylating, deaminating, decarboxylating), EC 1.14.12.1
   3 H(+) + NADH(2-) + anthranilate + dioxygen ⇌ CO(2) + NH4(+) + catechol + NAD(+)  (intracellular)
   Genes: STROP_RS11110 or STROP_RS15425
   KEGG R00823

7. Anthranilate,NADPH:oxygen oxidoreductase (1,2-hydroxylating, deaminating, decarboxylating), EC 1.14.12.1
   3 H(+) + anthranilate + dioxygen + NADPH ⇌ CO(2) + NH4(+) + catechol + NADP(+)  (intracellular)
   Genes: STROP_RS11110 or STROP_RS15425
   KEGG R00825

8. aniline dioxygenase, EC 1.14.-.-
   dioxygen + aniline ⇌ NH4(+) + catechol  (intracellular)
   Genes: STROP_RS11520 or STROP_RS11905
   KEGG R07700

9. Acylamide aminohydrolase, EC 3.5.1.13, 3.5.1.4, 3.5.5.1
   H2O + benzamide ⇌ NH4(+) + benzoate  (intracellular)
   Genes: STROP_RS04670 or STROP_RS17105 or STROP_RS17695
   KEGG R05590